Peptide metabolism in Escherichia coli PA42
Subsystem of AGORA2 Escherichia coli PA42, a genome-scale metabolic model of Escherichia coli PA42, version 2.01. It holds 18 reactions and 9 genes.

1. Hydrolysis of L-alanyl-L-aspartate (ALAASP1c), EC 3.4.11.23
   L-alanyl-L-aspartate + Water <-> L-alanine + L-aspartate  (cytosol)
   Genes: ECPA42_RS23460 or ECPA42_RS00035 or ECPA42_RS09635 or ECPA42_RS19285 or ECPA42_RS22975 or (ECPA42_RS29085 or ECPA42_RS29090) or ECPA42_RS08730 or (ECPA42_RS29090 or ECPA42_RS29085 or ECPA42_RS24655)
   MetaNetX MNXR63966

2. Hydrolysis of L-alanyl-L-glutamine (ALAGLN1c), EC 3.4.11.23
   L-alanyl-L-glutamine + Water <-> L-alanine + L-glutamine  (cytosol)
   Genes: ECPA42_RS23460 or ECPA42_RS00035 or ECPA42_RS09635 or ECPA42_RS19285 or ECPA42_RS22975 or (ECPA42_RS29090 or ECPA42_RS29085) or ECPA42_RS08730 or (ECPA42_RS24655 or ECPA42_RS29085 or ECPA42_RS29090)
   MetaNetX MNXR63967

3. Hydrolysis of L-alanyl-L-glutamate (ALAGLU1c), EC 3.4.11.23
   L-alanyl-L-glutamate + Water <-> L-alanine + L-glutamate  (cytosol)
   Genes: ECPA42_RS23460 or ECPA42_RS00035 or ECPA42_RS09635 or ECPA42_RS19285 or ECPA42_RS22975 or (ECPA42_RS29085 or ECPA42_RS29090) or ECPA42_RS08730 or (ECPA42_RS29090 or ECPA42_RS24655 or ECPA42_RS29085)
   MetaNetX MNXR46338

4. Hydrolysis of L-alanylglycine (ALAGLY1c), EC 3.4.11.23
   L-alanylglycine + Water <-> L-alanine + Glycine  (cytosol)
   Genes: ECPA42_RS23460 or ECPA42_RS00035 or ECPA42_RS09635 or ECPA42_RS19285 or ECPA42_RS22975 or (ECPA42_RS29090 or ECPA42_RS29085) or ECPA42_RS08730 or (ECPA42_RS29090 or ECPA42_RS29085 or ECPA42_RS24655)
   MetaNetX MNXR63968

5. Hydrolysis of L-alanyl-L-histidine (ALAHIS1c), EC 3.4.11.23
   L-alanyl-L-histidine + Water <-> L-alanine + L-histidine  (cytosol)
   Genes: ECPA42_RS23460 or ECPA42_RS00035 or ECPA42_RS09635 or ECPA42_RS19285 or ECPA42_RS22975 or (ECPA42_RS29090 or ECPA42_RS29085) or ECPA42_RS08730 or (ECPA42_RS29090 or ECPA42_RS24655 or ECPA42_RS29085)
   MetaNetX MNXR63969

6. Hydrolysis of L-alanyl-L-leucine (ALALEU1c), EC 3.4.11.23
   L-alanyl-L-leucine + Water <-> L-alanine + L-leucine  (cytosol)
   Genes: ECPA42_RS23460 or ECPA42_RS00035 or ECPA42_RS09635 or ECPA42_RS19285 or ECPA42_RS22975 or (ECPA42_RS29085 or ECPA42_RS29090) or ECPA42_RS08730 or (ECPA42_RS29090 or ECPA42_RS29085 or ECPA42_RS24655)
   MetaNetX MNXR14387

7. Hydrolysis of L-alanyl-L-threonine (ALATHR1c), EC 3.4.11.23
   L-alanyl-L-threonine + Water <-> L-alanine + L-threonine  (cytosol)
   Genes: ECPA42_RS23460 or ECPA42_RS00035 or ECPA42_RS09635 or ECPA42_RS19285 or ECPA42_RS22975 or (ECPA42_RS29090 or ECPA42_RS29085) or ECPA42_RS08730 or (ECPA42_RS29090 or ECPA42_RS24655 or ECPA42_RS29085)
   MetaNetX MNXR80879

8. Hydrolysis of L-methionyl-L-alanine (METALA1c), EC 3.4.11.23
   Water + L-methionyl-L-alanine <-> L-alanine + L-methionine  (cytosol)
   Genes: ECPA42_RS23460 or ECPA42_RS00035 or ECPA42_RS09635 or ECPA42_RS19285 or ECPA42_RS22975 or (ECPA42_RS29085 or ECPA42_RS29090) or ECPA42_RS08730 or (ECPA42_RS24655 or ECPA42_RS29085 or ECPA42_RS29090)
   MetaNetX MNXR80876

9. Hydrolysis of Glycyl-L-methionine (GLYMET1c), EC 3.4.11.23
   Glycyl-L-methionine + Water <-> Glycine + L-methionine  (cytosol)
   Genes: ECPA42_RS23460 or ECPA42_RS00035 or ECPA42_RS09635 or ECPA42_RS19285 or ECPA42_RS22975 or (ECPA42_RS29090 or ECPA42_RS29085) or ECPA42_RS08730 or (ECPA42_RS29085 or ECPA42_RS24655 or ECPA42_RS29090)
   MetaNetX MNXR63965

10. Hydrolysis of Glycyl-L-asparagine (GLYASN1c), EC 3.4.11.23
   Glycyl-L-asparagine + Water <-> L-asparagine + Glycine  (cytosol)
   Genes: ECPA42_RS23460 or ECPA42_RS00035 or ECPA42_RS09635 or ECPA42_RS19285 or ECPA42_RS22975 or (ECPA42_RS29090 or ECPA42_RS29085) or ECPA42_RS08730 or (ECPA42_RS29085 or ECPA42_RS24655 or ECPA42_RS29090)
   MetaNetX MNXR63971

11. Hydrolysis of Glycyl-L-aspartate (GLYASP1c), EC 3.4.11.23
   Glycyl-L-aspartate + Water <-> L-aspartate + Glycine  (cytosol)
   Genes: ECPA42_RS23460 or ECPA42_RS00035 or ECPA42_RS09635 or ECPA42_RS19285 or ECPA42_RS22975 or (ECPA42_RS29085 or ECPA42_RS29090) or ECPA42_RS08730 or (ECPA42_RS29085 or ECPA42_RS24655 or ECPA42_RS29090)
   MetaNetX MNXR63975

12. Hydrolysis of Glycyl-L-glutamine (GLYGLN1c), EC 3.4.11.23
   Glycyl-L-glutamine + Water <-> L-glutamine + Glycine  (cytosol)
   Genes: ECPA42_RS23460 or ECPA42_RS00035 or ECPA42_RS09635 or ECPA42_RS19285 or ECPA42_RS22975 or (ECPA42_RS29090 or ECPA42_RS29085) or ECPA42_RS08730 or (ECPA42_RS29085 or ECPA42_RS24655 or ECPA42_RS29090)
   MetaNetX MNXR63972

13. Hydrolysis of Glycyl-L-glutamate (GLYGLU1c), EC 3.4.11.23
   Glycyl-L-glutamate + Water <-> L-glutamate + Glycine  (cytosol)
   Genes: ECPA42_RS23460 or ECPA42_RS00035 or ECPA42_RS09635 or ECPA42_RS19285 or ECPA42_RS22975 or (ECPA42_RS29085 or ECPA42_RS29090) or ECPA42_RS08730 or (ECPA42_RS29090 or ECPA42_RS24655 or ECPA42_RS29085)
   MetaNetX MNXR63973

14. Hydrolysis of Glycylleucine (GLYLEUHYDROc), EC 3.4.11.2
   Glycylleucine + Water <-> Glycine + L-leucine  (cytosol)
   Genes: ECPA42_RS23460 or ECPA42_RS00035 or ECPA42_RS09635 or ECPA42_RS19285 or ECPA42_RS22975 or (ECPA42_RS29090 or ECPA42_RS29085) or ECPA42_RS08730 or (ECPA42_RS29090 or ECPA42_RS24655 or ECPA42_RS29085)
   MetaNetX MNXR100349

15. Hydrolysis of Glycylphenylalanine (GLYPHEHYc), EC 3.4.11.2
   Glycylphenylalanine + Water <-> Glycine + L-phenylalanine  (cytosol)
   Genes: ECPA42_RS23460 or ECPA42_RS00035 or ECPA42_RS09635 or ECPA42_RS19285 or ECPA42_RS22975 or (ECPA42_RS29085 or ECPA42_RS29090) or ECPA42_RS08730 or (ECPA42_RS29090 or ECPA42_RS29085 or ECPA42_RS24655)
   MetaNetX MNXR100357

16. Hydrolysis of Prolylglycine (GLYPROPRO1c), EC 3.4.13.18
   Glycylproline + Water <-> Glycine + L-proline  (cytosol)
   Genes: ECPA42_RS23460 or ECPA42_RS00035 or ECPA42_RS09635 or ECPA42_RS19285 or ECPA42_RS22975 or (ECPA42_RS29090 or ECPA42_RS29085) or ECPA42_RS08730 or (ECPA42_RS29085 or ECPA42_RS24655 or ECPA42_RS29090)
   MetaNetX MNXR100360

17. Hydrolysis of Glycyl-L-tyrosine (GLYTYR1c), EC 3.4.11.23
   Glycyl-L-tyrosine + Water <-> Glycine + L-tyrosine  (cytosol)
   Genes: ECPA42_RS23460 or ECPA42_RS00035 or ECPA42_RS09635 or ECPA42_RS19285 or ECPA42_RS22975 or (ECPA42_RS29090 or ECPA42_RS29085) or ECPA42_RS08730 or (ECPA42_RS29090 or ECPA42_RS29085 or ECPA42_RS24655)
   MetaNetX MNXR29607

18. Gly-Cys aminopeptidase (AMPTASEGC)
   Gly-Cys + Water -> L-cysteine + Glycine  (cytosol)
   Genes: ECPA42_RS23460 or ECPA42_RS00035 or ECPA42_RS09635 or ECPA42_RS19285 or ECPA42_RS22975 or (ECPA42_RS29090 or ECPA42_RS29085) or ECPA42_RS08730 or (ECPA42_RS29085 or ECPA42_RS24655 or ECPA42_RS29090)
   MetaNetX MNXR29604

Genes: ECPA42_RS23460, ECPA42_RS00035, ECPA42_RS09635, ECPA42_RS19285, ECPA42_RS22975, ECPA42_RS29085, ECPA42_RS29090, ECPA42_RS08730, ECPA42_RS24655